Organism: Homo sapiens
Category: Metabolic

## Description
A triglyceride (TG, triacylglycerol, TAG, or triacylglyceride) is an ester derived from glycerol and three fatty acids. Triglycerides are the main constituents of body fat in humans and other animals, as well as vegetable fat. They are also present in the blood to enable the bidirectional transference of adipose fat and blood glucose from the liver, and are a major component of human skin oils. (Wikipedia) De novo biosynthesis of triglycerides is also known as the phosphatidic acid pathway, and it is mainly associated with the liver and adipose tissue. All membrane-localized enzymes are coloured dark green in the image. First, dihydroxyacetone phosphate (or glycerone phosphate) from glycolysis is used by the cytosolic enzyme glycerol-3-phosphate dehydrogenase [NAD(+)] to synthesize sn-glycerol 3-phosphate. Second, the mitochondrial outer membrane enzyme glycerol-3-phosphate acyltransferase esterifies an acyl-group to the sn-1 position of sn-glycerol 3-phosphate to form 1-acyl-sn-glycerol 3-phosphate (lysophosphatidic acid or LPA). The next three steps are localized to the endoplasmic reticulum membrane. The enzyme 1-acyl-sn-glycerol-3-phosphate acyltransferase converts LPA into phosphatidic acid (1,2-diacyl-sn-glycerol 3-phosphate) by esterifying an acyl-group to the sn-2 position of the glycerol backbone. Next, magnesium-dependent phosphatidate phosphatase catalyzes the conversion of phosphatidic acid into diacylglycerol. Last, the enzyme diacylglycerol O-acyltransferase synthesizes triacylglycerol from diacylglycerol and a fatty acyl-CoA.

## Reactions and transport
1. NADH + Dihydroxyacetone phosphate + Hydrogen Ion => NAD + Glycerol 3-phosphate; enzyme: Glycerol-3-phosphate dehydrogenase [NAD(+)], cytoplasmic (GPD1)
2. Glycerol 3-phosphate + Stearidonoyl-CoA => Coenzyme A + LPA(18:4(6Z,9Z,12Z,15Z)/0:0); enzyme: Glycerol-3-phosphate acyltransferase 1, mitochondrial (GPAM)
3. Eicosapentaenoyl-CoA + LPA(18:4(6Z,9Z,12Z,15Z)/0:0) => Coenzyme A + PA(18:4(6Z,9Z,12Z,15Z)/20:5(5Z,8Z,11Z,14Z,17Z)); enzyme: 1-acyl-sn-glycerol-3-phosphate acyltransferase alpha (AGPAT1)
4. PA(18:4(6Z,9Z,12Z,15Z)/20:5(5Z,8Z,11Z,14Z,17Z)) + Water => DG(18:4(6Z,9Z,12Z,15Z)/20:5(5Z,8Z,11Z,14Z,17Z)/0:0) + Phosphate; enzyme: Phosphatidate phosphatase LPIN1 (LPIN1)
5. Clupanodonoyl-CoA + DG(18:4(6Z,9Z,12Z,15Z)/20:5(5Z,8Z,11Z,14Z,17Z)/0:0) => Coenzyme A + TG(18:4(6Z,9Z,12Z,15Z)/20:5(5Z,8Z,11Z,14Z,17Z)/22:5(7Z,10Z,13Z,16Z,19Z)); enzyme: Diacylglycerol O-acyltransferase 1 (DGAT1)

## Linked pathways
Glycolysis via Dihydroxyacetone phosphate

## Proteins
Glycerol-3-phosphate acyltransferase 1, mitochondrial (GPAM, Q9HCL2); Glycerol-3-phosphate dehydrogenase [NAD(+)], cytoplasmic (GPD1, P21695); 1-acyl-sn-glycerol-3-phosphate acyltransferase alpha (AGPAT1, Q99943); Diacylglycerol O-acyltransferase 1 (DGAT1, O75907); Phosphatidate phosphatase LPIN1 (LPIN1, Q14693)

## Metabolites
Clupanodonoyl-CoA; Coenzyme A; DG(18:4(6Z,9Z,12Z,15Z)/20:5(5Z,8Z,11Z,14Z,17Z)/0:0); Dihydroxyacetone phosphate; Eicosapentaenoyl-CoA; Glycerol 3-phosphate; Hydrogen Ion; LPA(18:4(6Z,9Z,12Z,15Z)/0:0); NAD; NADH; PA(18:4(6Z,9Z,12Z,15Z)/20:5(5Z,8Z,11Z,14Z,17Z)); Phosphate; Stearidonoyl-CoA; TG(18:4(6Z,9Z,12Z,15Z)/20:5(5Z,8Z,11Z,14Z,17Z)/22:5(7Z,10Z,13Z,16Z,19Z)); Water

## References
PMID 18238778, PMID 21873652, PMID 16214399, PMID 8944226, PMID 24549054, PMID 7772607, PMID 14702039, PMID 17974005

Pathway: De Novo Triacylglycerol Biosynthesis TG(18:4(6Z,9Z,12Z,15Z)/20:5(5Z,8Z,11Z,14Z,17Z)/22:5(7Z,10Z,13Z,16Z,19Z)) (SMP0025891, PW026766)